Cardiolipin Biosynthesis CL(12:0/14:0/14:1(11Z)/20:1(13Z)) (SMP0005339, PW006137)

Organism: Saccharomyces cerevisiae
Category: Metabolite Pathway / Metabolic

Reactions and transport:
1. Hydrogen Ion + Glycerone phosphate + NADPH => NADP + Glycerol 3-phosphate
2. (2E)-Hexadecenoyl-CoA + Glycerol 3-phosphate => Coenzyme A + 1-palmitoylglycerol 3-phosphate; catalyst: Glycerol-3-phosphate O-acyltransferase (GPT2, SCT1)
3. Palmityl-CoA + 1-palmitoylglycerol 3-phosphate => Coenzyme A + PA(12:0/14:0); catalyst: oleoyl-CoA: lysophosphatidate acyltransferase (LOA1, ALE1, TGL4, SLC1, TGL5)
4. Transport: PA(12:0/14:0) [Mitochondrial Outer Membrane] => PA(12:0/14:0) [Inner Membrane]; transporter: Ups1/Mdm35p heterodimer (UPS1, MDM35)
5. Transport: PA(12:0/14:0) [Endoplasmic Reticulum] => PA(12:0/14:0) [Mitochondrial Outer Membrane]; transporter: ERMES COMPLEX (MMM1, MDM12, MDM10, MDM34)
6. Cytidine triphosphate + Hydrogen Ion + PA(12:0/14:0) => CDP-DG(12:0/14:0) + Pyrophosphate; catalyst: Phosphatidate cytidylyltransferase (CDS1, TAM41); EC 2.7.7.41
7. CDP-DG(12:0/14:0) + Glycerol 3-phosphate => Cytidine monophosphate + PGP(16:0/16:0) + Hydrogen Ion; catalyst: CDP-diacylglycerol--glycerol-3-phosphate 3-phosphatidyltransferase (PGS1); EC 2.7.8.5
8. Water + PGP(16:0/16:0) => PG(16:0/16:0) + Phosphate; catalyst: Phosphatidylglycerophosphatase GEP4, mitochondrial (GEP4); EC 3.1.3.27
9. PG(16:0/16:0) + CDP-DG(14:1(11Z)/20:1(13Z)) => Cytidine monophosphate + Hydrogen Ion + CL(12:0/14:0/14:1(11Z)/20:1(13Z)); catalyst: Cardiolipin synthase (CMP-forming) (CRD1); EC 2.7.8.41
10. CL(12:0/14:0/14:1(11Z)/20:1(13Z)) => CL(12:0/14:0/14:1(11Z)/20:1(13Z)) (the change is not specified)
11. CL(12:0/14:0/14:1(11Z)/20:1(13Z)) => 1-MLCL(0:0/16:0/16:0/16:0); catalyst: lipase Cldp1 (CENPK1137D_3078)
12. 1-MLCL(0:0/16:0/16:0/16:0) => 2-MLCL(16:0/16:0/16:0/0:0)
13. 2-MLCL(16:0/16:0/16:0/0:0) => 2-MLCL(16:0/16:0/16:0/0:0) (the change is not specified)
14. 2-MLCL(16:0/16:0/16:0/0:0) => CL(12:0/14:0/14:1(11Z)/20:1(13Z)); catalyst: transacylase Taz1p (CENPK1137D_1833)

Proteins:
Glycerol-3-phosphate O-acyltransferase 2 (GPT2, P36148); Glycerol-3-phosphate O-acyltransferase 1 (SCT1, P32784); acyl-CoA:lyso-phospholipid acyltransferase (ALE1, Q08548); Probable 1-acyl-sn-glycerol-3-phosphate acyltransferase (SLC1, P33333); Lipase 4 (TGL4, P36165); Lysophosphatidic acid:oleoyl-CoA acyltransferase 1 (LOA1, Q06508); Lipase 5 (TGL5, Q12043); CDP-diacylglycerol--glycerol-3-phosphate 3-phosphatidyltransferase (PGS1, P25578); Phosphatidate cytidylyltransferase, mitochondrial (TAM41, P53230); Phosphatidylglycerophosphatase GEP4, mitochondrial (GEP4, P38812); Protein UPS1, mitochondrial (UPS1, Q05776); Mitochondrial distribution and morphology protein 34 (MDM34, P53083); Phosphatidate cytidylyltransferase (CDS1, P38221); Mitochondrial distribution and morphology protein 35 (MDM35, O60200); Maintenance of mitochondrial morphology protein 1 (MMM1, P41800); Mitochondrial distribution and morphology protein 10 (MDM10, P18409); Mitochondrial distribution and morphology protein 12 (MDM12, Q92328); Cardiolipin synthase (CMP-forming) (CRD1, Q07560); lipase Cldp1 (CENPK1137D_3078, N1P9W4); transacylase Taz1p (CENPK1137D_1833, N1NWI7)

Metabolites:
(2E)-Hexadecenoyl-CoA; 1-MLCL(0:0/16:0/16:0/16:0); 1-palmitoylglycerol 3-phosphate; 2-MLCL(16:0/16:0/16:0/0:0); CDP-DG(12:0/14:0); CDP-DG(14:1(11Z)/20:1(13Z)); CL(12:0/14:0/14:1(11Z)/20:1(13Z)); Coenzyme A; Cytidine monophosphate; Cytidine triphosphate; Glycerol 3-phosphate; Glycerone phosphate; Hydrogen Ion; NADP; NADPH; PA(12:0/14:0); PG(16:0/16:0); PGP(16:0/16:0); Palmityl-CoA; Phosphate; Pyrophosphate; Water

Summary:
The biosynthesis of cardiolipin (CL) begins in the endoplasmic reticulum. Glycerone phosphate interacts with an NADPH resulting in the release of NADP and glycerol 3-phosphate. Glycerol 3-phosphate reacts with glycerol-3-phosphate O-acyltransferase resulting in the release of 1-acyl-sn-glycerol 3-phosphate (lysophosphatidic acid or LysoPA). The resulting compound reacts with an acyl-CoA via lysophosphatidate acyltransferase, resulting in the release of a phosphatidic acid (PA or 1,2-diacyl-sn-glycerol 3-phosphate). Phosphatidic acid is transported to the mitochondrial outer membrane. Once in, it gets transported into the mitochondrial inner membrane. The phosphatidic acid reacts with cytidine triphosphate through a phosphatidate cytidyltransferase resulting in the release of a CDP-diacylglycerol (CDP-DG). The resulting compound reacts with a glycerol 3-phosphate through a CDP-diacylglycerol-glycerol-3-phosphate 3-phosphatidyltransferase resulting in the release of cytidine monophosphate and phosphatidylglycerophosphate (PGP). PGP reacts with phosphatidylglycerophosphatase GEP4 resulting in the release of phosphatidylglycerol (PG). PG reacts with a CDP-DG through a cardiolipin synthase resulting in the release of CL and cytidine monophosphate. Cardiolipin remodelling begins with the removal of an acyl chain to form 1-monolysocardiolipin (1-MLCL) via the lipase Cld1p. This is followed by the enzyme Taz1p transferring an acyl chain from a phospholipid (e.g. phosphatidylcholine) to reform cardiolipin.

References:
PMID 8196651, PMID 7961476, PMID 15210723, PMID 7476212, PMID 8789261, PMID 9169874, PMID 11544256, PMID 8196765, PMID 24374639, PMID 7608137, PMID 1332308, PMID 8972579, PMID 8203164